Pathway: Epithelial cell signaling in Helicobacter pylori infection - Helicobacter pylori 2017
KEGG pathway hpq05120
Organism: Helicobacter pylori 2017 (Prokaryotes > Bacteria > Campylobacterota > Helicobacter)
Projected from a reference pathway through KEGG orthologs, so not all of it need apply to this organism.
Only part of this genome's gene assignments is listed here.
Class: Human Diseases > Infectious disease: bacterial

## Interactions and regulation (reference wiring, genes placed by orthology)
* cag2 group (cag2, cag3, virD4, virB11a, cag7a, cag9, virB8, cag11, cag12, cag14, cag17, cag18, cag23, hp2017_0529 [cagA]) activates hp2017_0529 [cagA].
* ureI is linked to the complex of ureA + ureB via Urea.
* Ammonia is linked to the complex of ureA + ureB (relation type not given).
* vacA2 is linked to Cl- (relation type not given).

## Genes
* ureA (hp2017_0075): Urease alpha subunit [K01428; EC 3.5.1.5]
* ureI (hp2017_0074): acid-activated urea channel [K03191]
* virB11a (hp2017_0507): ATPase [K03196; EC 7.4.2.8]
* vacA2 (hp2017_0868): vacuolating cytotoxin [K11028]
* cag2 (hp2017_0502): cag pathogenicity island protein 2 [K12087]
* cag3 (hp2017_0503): cag pathogenicity island protein 3 [K12088]
* virD4 (hp2017_0506): cag pathogenicity island protein 5 [K12090]
* cag7a (hp2017_05091): cag pathogenicity island protein 7 [K12092]
* cag9 (hp2017_0511): cag pathogenicity island protein 9 [K12094]
* virB8 (hp2017_0512): cag pathogenicity island protein 10 [K12095]
* cag11 (hp2017_0513): cag pathogenicity island protein 11 [K12096]
* cag12 (hp2017_0514): cag pathogenicity island protein 12 [K12097]
* cag14 (hp2017_0516): cag pathogenicity island protein 14 [K12099]
* cag17 (hp2017_0519): cag pathogenicity island protein 17 [K12102]
* cag18 (hp2017_0520): cag pathogenicity island protein 18 [K12103]
* cag23 (hp2017_0525): CAG pathogenicity island protein [K12108; EC 7.4.2.8]
* ureB (hp2017_0076): Urease beta\/gamma subunit [K14048; EC 3.5.1.5]
* hp2017_0529: cag island protein [K15842]
* hp2017_0471: HpaA like protein [K15846]
